Metabolic pathways - Citrifermentans bemidjiense (part 2 of 7)
KEGG pathway gbm01100
Organism: Citrifermentans bemidjiense (Prokaryotes > Bacteria > Thermodesulfobacteriota > Citrifermentans)
Genes are placed on KEGG's reference pathway by orthology. The organism may not use every step.

UDP-MurNAc biosynthesis, Fru-6P => UDP-MurNAc (module M00995, complete in this genome):
(2) D-Glucosamine 6-phosphate <=> alpha-D-Glucosamine 1-phosphate. alpha-D-Glucosamine 1-phosphate <=> D-Glucosamine 6-phosphate (R02060, EC 5.4.2.10). Catalysed by phosphoglucosamine mutase: glmM (Gbem_2635).
(3) alpha-D-Glucosamine 1-phosphate <=> N-Acetyl-alpha-D-glucosamine 1-phosphate. Acetyl-CoA + alpha-D-Glucosamine 1-phosphate <=> CoA + N-Acetyl-alpha-D-glucosamine 1-phosphate (R05332, EC 2.3.1.157). Catalysed by bifunctional UDP-N-acetylglucosamine pyrophosphorylase / glucosamine-1-phosphate N-acetyltransferase: glmU (Gbem_0091).
(4) N-Acetyl-alpha-D-glucosamine 1-phosphate <=> UDP-N-acetyl-alpha-D-glucosamine. UTP + N-Acetyl-alpha-D-glucosamine 1-phosphate <=> Diphosphate + UDP-N-acetyl-alpha-D-glucosamine (R00416, EC 2.7.7.23). Catalysed by bifunctional UDP-N-acetylglucosamine pyrophosphorylase / glucosamine-1-phosphate N-acetyltransferase: glmU.
(5) UDP-N-acetyl-alpha-D-glucosamine <=> UDP-N-acetyl-3-(1-carboxyvinyl)-D-glucosamine. Phosphoenolpyruvate + UDP-N-acetyl-alpha-D-glucosamine <=> UDP-N-acetyl-3-(1-carboxyvinyl)-D-glucosamine + Orthophosphate (R00660, EC 2.5.1.7). Catalysed by UDP-N-acetylglucosamine 1-carboxyvinyltransferase: murA (Gbem_3707).
(6) UDP-N-acetyl-3-(1-carboxyvinyl)-D-glucosamine <=> UDP-N-acetylmuramate. UDP-N-acetylmuramate + NAD+ <=> UDP-N-acetyl-3-(1-carboxyvinyl)-D-glucosamine + NADH + H+ (R03191, EC 1.3.1.98). Catalysed by UDP-N-acetylmuramate dehydrogenase: murB-1 (Gbem_0493), murB-2 (Gbem_3180). Alternatively: UDP-N-acetylmuramate + NADP+ <=> UDP-N-acetyl-3-(1-carboxyvinyl)-D-glucosamine + NADPH + H+ (R03192, EC 1.3.1.98). Catalysed by UDP-N-acetylmuramate dehydrogenase: murB-1, murB-2.

Tryptophan biosynthesis, chorismate => tryptophan (module M00023, complete in this genome):
(1) Chorismate <=> Anthranilate. Chorismate + Ammonia <=> Anthranilate + Pyruvate + H2O (R00985, EC 4.1.3.27). Catalysed by anthranilate synthase component I: trpE (Gbem_2413); anthranilate synthase component II: trpG (Gbem_1955). Alternatively: Chorismate + L-Glutamine <=> Anthranilate + Pyruvate + L-Glutamate (R00986, EC 4.1.3.27). Catalysed by anthranilate synthase component I: trpE; anthranilate synthase component II: trpG.
(2) Anthranilate <=> N-(5-Phospho-D-ribosyl)anthranilate. N-(5-Phospho-D-ribosyl)anthranilate + Diphosphate <=> Anthranilate + 5-Phospho-alpha-D-ribose 1-diphosphate (R01073, EC 2.4.2.18). Catalysed by anthranilate phosphoribosyltransferase: trpD (Gbem_1956).
(3) N-(5-Phospho-D-ribosyl)anthranilate <=> 1-(2-Carboxyphenylamino)-1-deoxy-D-ribulose 5-phosphate (R03509, EC 5.3.1.24). Catalysed by phosphoribosylanthranilate isomerase: trpF (Gbem_1960).
(4) 1-(2-Carboxyphenylamino)-1-deoxy-D-ribulose 5-phosphate <=> Indoleglycerol phosphate. 1-(2-Carboxyphenylamino)-1-deoxy-D-ribulose 5-phosphate <=> Indoleglycerol phosphate + CO2 + H2O (R03508, EC 4.1.1.48). Catalysed by indole-3-glycerol phosphate synthase: trpC (Gbem_1957).
(5) Indoleglycerol phosphate <=> L-Tryptophan. L-Serine + Indoleglycerol phosphate <=> L-Tryptophan + D-Glyceraldehyde 3-phosphate + H2O (R02722, EC 4.2.1.20). Catalysed by tryptophan synthase alpha chain: trpA (Gbem_3350); tryptophan synthase beta chain: trpB1 (Gbem_3321); tryptophan synthase beta chain: trpB2 (Gbem_1958).

Ornithine biosynthesis, glutamate => ornithine (module M00028, complete in this genome):
(1) L-Glutamate <=> N-Acetyl-L-glutamate. Acetyl-CoA + L-Glutamate <=> CoA + N-Acetyl-L-glutamate (R00259, EC 2.3.1.1). Catalysed by amino-acid N-acetyltransferase: argA (Gbem_2443); glutamate N-acetyltransferase / amino-acid N-acetyltransferase: argJ (Gbem_1527).
(2) N-Acetyl-L-glutamate <=> N-Acetyl-L-glutamate 5-phosphate. ATP + N-Acetyl-L-glutamate <=> ADP + N-Acetyl-L-glutamate 5-phosphate (R02649, EC 2.7.2.8). Catalysed by acetylglutamate kinase: argB (Gbem_3635).
(3) N-Acetyl-L-glutamate 5-phosphate <=> N-Acetyl-L-glutamate 5-semialdehyde. N-Acetyl-L-glutamate 5-semialdehyde + Orthophosphate + NADP+ <=> N-Acetyl-L-glutamate 5-phosphate + NADPH + H+ (R03443, EC 1.2.1.38). Catalysed by N-acetyl-gamma-glutamyl-phosphate reductase: argC (Gbem_0914).
(4) N-Acetyl-L-glutamate 5-semialdehyde <=> N-Acetylornithine. N-Acetylornithine + 2-Oxoglutarate <=> N-Acetyl-L-glutamate 5-semialdehyde + L-Glutamate (R02283, EC 2.6.1.11). Catalysed by acetylornithine/N-succinyldiaminopimelate aminotransferase: argD (Gbem_3636).
(5) N-Acetylornithine <=> L-Ornithine. N-Acetylornithine + H2O <=> Acetate + L-Ornithine (R00669, EC 3.5.1.16). Catalysed by acetylornithine deacetylase: argE (Gbem_3178). Alternatively: N-Acetylornithine + L-Glutamate <=> L-Ornithine + N-Acetyl-L-glutamate (R02282, EC 2.3.1.35). Catalysed by glutamate N-acetyltransferase / amino-acid N-acetyltransferase: argJ.

Menaquinone biosynthesis, futalosine pathway (module M00930, complete in this genome):
(1) Chorismate <=> 3-[(1-Carboxyvinyl)oxy]benzoate. Chorismate <=> 3-[(1-Carboxyvinyl)oxy]benzoate + H2O (R10666, EC 4.2.1.151). Catalysed by chorismate dehydratase: mqnA (Gbem_1564).
(2) 3-[(1-Carboxyvinyl)oxy]benzoate <=> 6-Amino-6-deoxyfutalosine. S-Adenosyl-L-methionine + 3-[(1-Carboxyvinyl)oxy]benzoate + H2O <=> 6-Amino-6-deoxyfutalosine + L-Methionine + HCO3- (R10667, EC 2.5.1.120). Catalysed by aminodeoxyfutalosine synthase: mqnC-2 (Gbem_0234).
(3) 6-Amino-6-deoxyfutalosine <=> Futalosine. 6-Amino-6-deoxyfutalosine + H2O <=> Futalosine + Ammonia (R10695, EC 3.5.4.40). Catalysed by aminodeoxyfutalosine deaminase: Gbem_3009.
(4) Futalosine <=> Dehypoxanthine futalosine. Futalosine + H2O <=> Dehypoxanthine futalosine + Hypoxanthine (R08587, EC 3.2.2.26). Catalysed by futalosine hydrolase: mqnB (Gbem_0598).
(5) Dehypoxanthine futalosine <=> Cyclic dehypoxanthine futalosine. Dehypoxanthine futalosine + S-Adenosyl-L-methionine <=> Cyclic dehypoxanthine futalosine + 5'-Deoxyadenosine + L-Methionine (R08588, EC 1.21.98.1). Catalysed by cyclic dehypoxanthinyl futalosine synthase: mqnC-1 (Gbem_0235).
(6) Cyclic dehypoxanthine futalosine <=> 1,4-Dihydroxy-6-naphthoate. Cyclic dehypoxanthine futalosine <=> 1,4-Dihydroxy-6-naphthoate + Glycerone (R08589, EC 4.1.99.29). Catalysed by 5,8-dihydroxy-2-naphthoate synthase: mqnD (Gbem_0599).

Guanine ribonucleotide biosynthesis, IMP => GDP,GTP (module M00050, complete in this genome):
(1) IMP <=> Xanthosine 5'-phosphate. IMP + NAD+ + H2O <=> Xanthosine 5'-phosphate + NADH + H+ (R01130, EC 1.1.1.205). Catalysed by IMP dehydrogenase: guaB (Gbem_0764).
(2) Xanthosine 5'-phosphate <=> GMP. ATP + Xanthosine 5'-phosphate + Ammonia <=> AMP + Diphosphate + GMP (R01230, EC 6.3.5.2). Catalysed by GMP synthase (glutamine-hydrolysing): guaA (Gbem_0765). Alternatively: ATP + Xanthosine 5'-phosphate + L-Glutamine + H2O <=> AMP + Diphosphate + GMP + L-Glutamate (R01231, EC 6.3.5.2). Catalysed by GMP synthase (glutamine-hydrolysing): guaA.
(3) GMP <=> GDP. ATP + GMP <=> ADP + GDP (R00332, EC 2.7.4.8). Catalysed by guanylate kinase: gmk (Gbem_3213).
(4) GDP <=> GTP. ATP + GDP <=> ADP + GTP (R00330, EC 2.7.4.6). Catalysed by nucleoside-diphosphate kinase: ndk (Gbem_1654).

Pyrimidine ribonucleotide biosynthesis, UMP => UDP/UTP,CDP/CTP (module M00052, complete in this genome):
(1) UMP <=> UDP. ATP + UMP <=> ADP + UDP (R00158, EC 2.7.4.22). Catalysed by uridylate kinase: pyrH (Gbem_2754).
(2) UDP <=> UTP. ATP + UDP <=> ADP + UTP (R00156, EC 2.7.4.6). Catalysed by nucleoside-diphosphate kinase: ndk.
(3) UTP <=> CTP. ATP + UTP + Ammonia <=> ADP + Orthophosphate + CTP (R00571, EC 6.3.4.2). Catalysed by CTP synthase: pyrG (Gbem_1600). Alternatively: ATP + UTP + L-Glutamine + H2O <=> ADP + Orthophosphate + CTP + L-Glutamate (R00573, EC 6.3.4.2). Catalysed by CTP synthase: pyrG.
(4) CTP <=> CDP. ATP + CDP <=> ADP + CTP (R00570, EC 2.7.4.6). Catalysed by nucleoside-diphosphate kinase: ndk.

NAD biosynthesis, aspartate => quinolinate => NAD (module M00115, complete in this genome):
(1) L-Aspartate <=> Iminoaspartate. L-Aspartate + Oxygen <=> Iminoaspartate + Hydrogen peroxide (R00481, EC 1.4.3.16). Catalysed by L-aspartate oxidase: nadB (Gbem_1874).
(2) Iminoaspartate <=> Quinolinate. Quinolinate + 2 H2O + Orthophosphate <=> Iminoaspartate + Glycerone phosphate (R04292, EC 2.5.1.72). Catalysed by quinolinate synthase: nadA (Gbem_3519).
(3) Quinolinate <=> Nicotinate D-ribonucleotide. Nicotinate D-ribonucleotide + Diphosphate + CO2 <=> Quinolinate + 5-Phospho-alpha-D-ribose 1-diphosphate (R03348, EC 2.4.2.19). Catalysed by nicotinate-nucleotide pyrophosphorylase (carboxylating): nadC (Gbem_2321).
(4) Nicotinate D-ribonucleotide <=> Deamino-NAD+. ATP + Nicotinate D-ribonucleotide <=> Diphosphate + Deamino-NAD+ (R03005, EC 2.7.7.18). Catalysed by nicotinate-nucleotide adenylyltransferase: nadD (Gbem_3777).
(5) Deamino-NAD+ <=> NAD+. ATP + Deamino-NAD+ + Ammonia <=> AMP + Diphosphate + NAD+ (R00189, EC 6.3.1.5). Catalysed by NAD+ synthase: nadE-2 (Gbem_1083), nadE-1 (Gbem_3421).

Pantothenate biosynthesis, valine/L-aspartate => pantothenate (module M00119, complete in this genome):
(1) L-Valine <=> 3-Methyl-2-oxobutanoic acid. Reaction R01214 (ilvE), as in step 5 of module M00019.
(2) 3-Methyl-2-oxobutanoic acid <=> 2-Dehydropantoate. 5,10-Methylenetetrahydrofolate + 3-Methyl-2-oxobutanoic acid + H2O <=> Tetrahydrofolate + 2-Dehydropantoate (R01226, EC 2.1.2.11). Catalysed by 3-methyl-2-oxobutanoate hydroxymethyltransferase: panB (Gbem_3012).
(3) 2-Dehydropantoate <=> (R)-Pantoate. (R)-Pantoate + NADP+ <=> 2-Dehydropantoate + NADPH + H+ (R02472, EC 1.1.1.169). Catalysed by 2-dehydropantoate 2-reductase: panE-1 (Gbem_0788), panE-2 (Gbem_1422).
(4) New starting compound: L-Aspartate <=> beta-Alanine. L-Aspartate <=> beta-Alanine + CO2 (R00489, EC 4.1.1.11). Catalysed by aspartate 1-decarboxylase: panD (Gbem_3010).
(5) (R)-Pantoate + beta-Alanine <=> Pantothenate. ATP + (R)-Pantoate + beta-Alanine <=> AMP + Diphosphate + Pantothenate (R02473, EC 6.3.2.1). Catalysed by pantoate--beta-alanine ligase: panC (Gbem_3011).

Pentose phosphate pathway, non-oxidative phase, fructose-6P => ribose-5P (module M00007, complete in this genome):
(1) D-Fructose 6-phosphate + D-Glyceraldehyde 3-phosphate <=> D-Erythrose 4-phosphate + D-Xylulose 5-phosphate (R01067, EC 2.2.1.1). Catalysed by transketolase: tklA (Gbem_0279), tklB (Gbem_0280), tkt (Gbem_1379).
(2) D-Erythrose 4-phosphate + D-Fructose 6-phosphate <=> Sedoheptulose 7-phosphate + D-Glyceraldehyde 3-phosphate. Sedoheptulose 7-phosphate + D-Glyceraldehyde 3-phosphate <=> D-Erythrose 4-phosphate + D-Fructose 6-phosphate (R08575, EC 2.2.1.2). Catalysed by transaldolase: Gbem_0610, Gbem_1380.
(3) Sedoheptulose 7-phosphate + D-Glyceraldehyde 3-phosphate <=> D-Ribose 5-phosphate + D-Xylulose 5-phosphate (R01641, EC 2.2.1.1). Catalysed by transketolase: tklA, tklB, tkt.
(4) D-Xylulose 5-phosphate <=> D-Ribulose 5-phosphate. D-Ribulose 5-phosphate <=> D-Xylulose 5-phosphate (R01529, EC 5.1.3.1). Catalysed by ribulose-phosphate 3-epimerase: rpe (Gbem_3527).
(5) D-Ribulose 5-phosphate <=> D-Ribose 5-phosphate. D-Ribose 5-phosphate <=> D-Ribulose 5-phosphate (R01056, EC 5.3.1.6). Catalysed by ribose 5-phosphate isomerase B: rpiB (Gbem_3103).

Coenzyme A biosynthesis, pantothenate => CoA (module M00120, complete in this genome):
(1) Pantothenate <=> D-4'-Phosphopantothenate. ATP + Pantothenate <=> ADP + D-4'-Phosphopantothenate (R03018, EC 2.7.1.33). Catalysed by type III pantothenate kinase: coaX (Gbem_2319).
(2) D-4'-Phosphopantothenate <=> (R)-4'-Phosphopantothenoyl-L-cysteine. CTP + D-4'-Phosphopantothenate + L-Cysteine <=> CMP + Diphosphate + (R)-4'-Phosphopantothenoyl-L-cysteine (R04231, EC 6.3.2.5). Catalysed by phosphopantothenoylcysteine decarboxylase / phosphopantothenate---cysteine ligase: coaBC (Gbem_1667).
(3) (R)-4'-Phosphopantothenoyl-L-cysteine <=> Pantetheine 4'-phosphate. (R)-4'-Phosphopantothenoyl-L-cysteine <=> Pantetheine 4'-phosphate + CO2 (R03269, EC 4.1.1.36). Catalysed by phosphopantothenoylcysteine decarboxylase / phosphopantothenate---cysteine ligase: coaBC.
(4) Pantetheine 4'-phosphate <=> Dephospho-CoA. ATP + Pantetheine 4'-phosphate <=> Diphosphate + Dephospho-CoA (R03035, EC 2.7.7.3). Catalysed by pantetheine-phosphate adenylyltransferase: coaD (Gbem_1891).
(5) Dephospho-CoA <=> CoA. ATP + Dephospho-CoA <=> ADP + CoA (R00130, EC 2.7.1.24). Catalysed by dephospho-CoA kinase: Gbem_0657.

GDP-D-Rha4N biosynthesis, Fru-6P => GDP-D-Rha4N (module M01006, complete in this genome):
(1) D-Fructose 6-phosphate <=> D-Mannose 6-phosphate. D-Mannose 6-phosphate <=> D-Fructose 6-phosphate (R00772, EC 5.3.1.8). Catalysed by mannose-6-phosphate isomerase: Gbem_3344.
(2) D-Mannose 6-phosphate <=> D-Mannose 1-phosphate (R01818, EC 5.4.2.8). Catalysed by phosphomannomutase: manB (Gbem_1134); mannose-1-phosphate guanylyltransferase / phosphomannomutase: Gbem_3402.
(3) D-Mannose 1-phosphate <=> GDP-mannose. GTP + D-Mannose 1-phosphate <=> Diphosphate + GDP-mannose (R00885, EC 2.7.7.13). Catalysed by mannose-1-phosphate guanylyltransferase: Gbem_3342; mannose-1-phosphate guanylyltransferase / phosphomannomutase: Gbem_3402.
(4) GDP-mannose <=> GDP-4-dehydro-6-deoxy-D-mannose. GDP-mannose <=> GDP-4-dehydro-6-deoxy-D-mannose + H2O (R00888, EC 4.2.1.47). Catalysed by GDPmannose 4,6-dehydratase: gmd (Gbem_1136).
(5) GDP-4-dehydro-6-deoxy-D-mannose <=> GDP-4-amino-4,6-dideoxy-alpha-D-mannose. GDP-4-amino-4,6-dideoxy-alpha-D-mannose + 2-Oxoglutarate <=> GDP-4-dehydro-6-deoxy-D-mannose + L-Glutamate (R10460, EC 2.6.1.102). Catalysed by perosamine synthetase: Gbem_2570, rfbE (Gbem_2577).

Adenine ribonucleotide biosynthesis, IMP => ADP,ATP (module M00049, complete in this genome):
(1) IMP <=> N6-(1,2-Dicarboxyethyl)-AMP. GTP + IMP + L-Aspartate <=> GDP + Orthophosphate + N6-(1,2-Dicarboxyethyl)-AMP (R01135, EC 6.3.4.4). Catalysed by adenylosuccinate synthase: purA (Gbem_0552).
(2) N6-(1,2-Dicarboxyethyl)-AMP <=> AMP. N6-(1,2-Dicarboxyethyl)-AMP <=> Fumarate + AMP (R01083, EC 4.3.2.2). Catalysed by adenylosuccinate lyase: purB (Gbem_2333).
(3) AMP <=> ADP. ATP + AMP <=> 2 ADP (R00127, EC 2.7.4.3). Catalysed by adenylate kinase: adk (Gbem_0954).
(4) ADP <=> ATP. ATP + NDP <=> ADP + Nucleoside triphosphate (R00331, EC 2.7.4.6). Catalysed by nucleoside-diphosphate kinase: ndk.

CMP-KDO biosynthesis, ribulose-5P => CMP-KDO (module M00063, complete in this genome):
(1) D-Ribulose 5-phosphate <=> D-Arabinose 5-phosphate. D-Arabinose 5-phosphate <=> D-Ribulose 5-phosphate (R01530, EC 5.3.1.13). Catalysed by arabinose-5-phosphate isomerase: kdsD (Gbem_1602).
(2) D-Arabinose 5-phosphate <=> 3-Deoxy-D-manno-octulosonate 8-phosphate. 3-Deoxy-D-manno-octulosonate 8-phosphate + Orthophosphate <=> Phosphoenolpyruvate + D-Arabinose 5-phosphate + H2O (R03254, EC 2.5.1.55). Catalysed by 2-dehydro-3-deoxyphosphooctonate aldolase (KDO 8-P synthase): kdsA (Gbem_1601).
(3) 3-Deoxy-D-manno-octulosonate 8-phosphate <=> 3-Deoxy-D-manno-octulosonate. 3-Deoxy-D-manno-octulosonate 8-phosphate + H2O <=> 3-Deoxy-D-manno-octulosonate + Orthophosphate (R03350, EC 3.1.3.45). Catalysed by 3-deoxy-D-manno-octulosonate 8-phosphate phosphatase (KDO 8-P phosphatase): kdsC (Gbem_1603).
(4) 3-Deoxy-D-manno-octulosonate <=> CMP-3-deoxy-D-manno-octulosonate. CTP + 3-Deoxy-D-manno-octulosonate <=> Diphosphate + CMP-3-deoxy-D-manno-octulosonate (R03351, EC 2.7.7.38). Catalysed by 3-deoxy-manno-octulosonate cytidylyltransferase (CMP-KDO synthetase): kdsB (Gbem_1599).

Glycine cleavage system (module M00621, complete in this genome):
(1) Glycine + Lipoylprotein <=> [Protein]-S8-aminomethyldihydrolipoyllysine + CO2 (R03425, EC 1.4.4.2). Catalysed by glycine cleavage system P protein (glycine dehydrogenase) subunit 1: gcvP1 (Gbem_0397); glycine cleavage system P protein (glycine dehydrogenase) subunit 2: gcvP2 (Gbem_0398).
(2) [Protein]-S8-aminomethyldihydrolipoyllysine + Tetrahydrofolate <=> Dihydrolipoylprotein + 5,10-Methylenetetrahydrofolate + Ammonia (R04125, EC 2.1.2.10). Catalysed by glycine cleavage system T protein (aminomethyltransferase): gcvT (Gbem_0395).
(3) Dihydrolipoylprotein <=> Lipoylprotein. Dihydrolipoylprotein + NAD+ <=> Lipoylprotein + NADH + H+ (R03815, EC 1.8.1.4). Catalysed by dihydrolipoyl dehydrogenase: lpdA-1.
(4) From the substrate of step 2: Glycine + Tetrahydrofolate <=> Ammonia + 5,10-Methylenetetrahydrofolate. Glycine + Tetrahydrofolate + NAD+ <=> 5,10-Methylenetetrahydrofolate + Ammonia + CO2 + NADH + H+ (R01221, EC 1.4.1.27). Catalysed by glycine cleavage system P protein (glycine dehydrogenase) subunit 1: gcvP1; glycine cleavage system P protein (glycine dehydrogenase) subunit 2: gcvP2; dihydrolipoyl dehydrogenase: lpdA-1; glycine cleavage system T protein (aminomethyltransferase): gcvT; glycine cleavage system H protein: gcvH (Gbem_0396), larG (Gbem_1563).

Leucine biosynthesis, 2-oxoisovalerate => 2-oxoisocaproate (module M00432, complete in this genome):
(1) 3-Methyl-2-oxobutanoic acid + Acetyl-CoA <=> alpha-Isopropylmalate. alpha-Isopropylmalate + CoA <=> Acetyl-CoA + 3-Methyl-2-oxobutanoic acid + H2O (R01213, EC 2.3.3.13). Catalysed by 2-isopropylmalate synthase: cimA (Gbem_1265), leuA (Gbem_2742).
(2) alpha-Isopropylmalate => (2R,3S)-3-Isopropylmalate. alpha-Isopropylmalate <=> 2-Isopropylmaleate + H2O (R03968, EC 4.2.1.33). Catalysed by 3-isopropylmalate/(R)-2-methylmalate dehydratase large subunit: leuC (Gbem_2737); 3-isopropylmalate/(R)-2-methylmalate dehydratase small subunit: leuD (Gbem_2736). Then: (2R,3S)-3-Isopropylmalate <=> 2-Isopropylmaleate + H2O (R04001, EC 4.2.1.33). Catalysed by 3-isopropylmalate/(R)-2-methylmalate dehydratase large subunit: leuC; 3-isopropylmalate/(R)-2-methylmalate dehydratase small subunit: leuD.
(3) (2R,3S)-3-Isopropylmalate <=> 4-Methyl-2-oxopentanoate. (2R,3S)-3-Isopropylmalate + NAD+ <=> (2S)-2-Isopropyl-3-oxosuccinate + NADH + H+ (R04426, EC 1.1.1.85). Catalysed by 3-isopropylmalate dehydrogenase: leuB (Gbem_0908). Then: 4-Methyl-2-oxopentanoate + CO2 <=> (2S)-2-Isopropyl-3-oxosuccinate (R01652). Non-enzymatic.

Fatty acid biosynthesis, initiation (module M00082, complete in this genome):
(1) Acetyl-CoA <=> Malonyl-CoA. ATP + Acetyl-CoA + HCO3- <=> ADP + Orthophosphate + Malonyl-CoA (R00742, EC 6.4.1.2). Catalysed by acetyl-CoA carboxylase, biotin carboxylase subunit: accC (Gbem_1562); acetyl-CoA carboxylase carboxyl transferase subunit alpha: accA (Gbem_3091); acetyl-CoA carboxylase carboxyl transferase subunit beta: accD (Gbem_3349); acetyl-CoA carboxylase biotin carboxyl carrier protein: accB (Gbem_1561).
(2) Malonyl-CoA <=> Malonyl-[acyl-carrier protein]. Malonyl-CoA + Acyl-carrier protein <=> CoA + Malonyl-[acyl-carrier protein] (R01626, EC 2.3.1.39). Catalysed by [acyl-carrier-protein] S-malonyltransferase: fabD (Gbem_3107).
(3) From the substrate of step 1: Acetyl-CoA <=> Acetyl-[acyl-carrier protein]. Reaction R01624. No gene is listed for this step.
(4) Acetyl-[acyl-carrier protein] + Malonyl-[acyl-carrier protein] <=> Acetoacetyl-[acp]. Reaction R04355 (fabF-2), as in step 1 of module M00083.
Alternative to steps 3-4: Acetyl-CoA + Malonyl-[acyl-carrier protein] <=> Acetoacetyl-[acp]. Acetyl-CoA + Malonyl-[acyl-carrier protein] <=> Acetoacetyl-[acp] + CoA + CO2 (R10707, EC 2.3.1.180). Catalysed by 3-oxoacyl-[acyl-carrier-protein] synthase III: fabH-2 (Gbem_3108), fabH-1 (Gbem_3995).

Pyruvate oxidation, pyruvate => acetyl-CoA (module M00307, complete in this genome):
(1) Pyruvate + Thiamin diphosphate => 2-(alpha-Hydroxyethyl)thiamine diphosphate. Pyruvate + Thiamin diphosphate <=> 2-(alpha-Hydroxyethyl)thiamine diphosphate + CO2 (R00014, EC 1.2.4.1, 2.2.1.6). Catalysed by pyruvate dehydrogenase E1 component subunit alpha: bkdA (Gbem_0459), pdhA (Gbem_2257); pyruvate dehydrogenase E1 component subunit beta: bkdB (Gbem_0460), pdhB (Gbem_2251); acetolactate synthase I/II/III large subunit: ilvB; acetolactate synthase I/III small subunit: ilvN.
(2) 2-(alpha-Hydroxyethyl)thiamine diphosphate + Enzyme N6-(lipoyl)lysine <=> [Dihydrolipoyllysine-residue acetyltransferase] S-acetyldihydrolipoyllysine + Thiamin diphosphate (R03270, EC 1.2.4.1). Catalysed by pyruvate dehydrogenase E1 component subunit alpha: bkdA, pdhA; pyruvate dehydrogenase E1 component subunit beta: bkdB, pdhB.
(3) [Dihydrolipoyllysine-residue acetyltransferase] S-acetyldihydrolipoyllysine => Acetyl-CoA + Enzyme N6-(dihydrolipoyl)lysine. Acetyl-CoA + Enzyme N6-(dihydrolipoyl)lysine <=> CoA + [Dihydrolipoyllysine-residue acetyltransferase] S-acetyldihydrolipoyllysine (R02569, EC 2.3.1.12). Catalysed by pyruvate dehydrogenase E2 component (dihydrolipoyllysine-residue acetyltransferase): bkdF (Gbem_0461), aceF (Gbem_2250).
Alternative to steps 1-3: Pyruvate <=> Acetyl-CoA. Pyruvate + CoA + NAD+ <=> Acetyl-CoA + CO2 + NADH + H+ (R00209, EC 1.2.1.104). Catalysed by pyruvate dehydrogenase E1 component subunit alpha: bkdA, pdhA; pyruvate dehydrogenase E1 component subunit beta: bkdB, pdhB; dihydrolipoyl dehydrogenase: lpdA-1; pyruvate dehydrogenase E2 component (dihydrolipoyllysine-residue acetyltransferase): bkdF, aceF. Alternatively: 2 Reduced ferredoxin + Acetyl-CoA + CO2 + 2 H+ <=> 2 Oxidized ferredoxin + Pyruvate + CoA (R01196, EC 1.2.7.1, 1.2.7.11). Catalysed by 2-oxoglutarate/2-oxoacid ferredoxin oxidoreductase subunit alpha: korA, vorA; 2-oxoglutarate/2-oxoacid ferredoxin oxidoreductase subunit beta: korB, vorB; pyruvate-ferredoxin/flavodoxin oxidoreductase: por-1 (Gbem_0209), por-2 (Gbem_4034). Alternatively: Pyruvate + CoA + Oxidized flavodoxin <=> Acetyl-CoA + CO2 + Reduced flavodoxin (R10866, EC 1.2.8.1). Catalysed by pyruvate-ferredoxin/flavodoxin oxidoreductase: por-1, por-2.
(4) Enzyme N6-(dihydrolipoyl)lysine <=> Enzyme N6-(lipoyl)lysine. Reaction R07618 (lpdA-1), as in step 6 of module M00009.

dTDP-L-Rha biosynthesis, Glc-1P => dTDP-L-Rha (module M00793, complete in this genome):
(1) D-Glucose 1-phosphate <=> dTDP-glucose. dTTP + D-Glucose 1-phosphate <=> Diphosphate + dTDP-glucose (R02328, EC 2.7.7.24). Catalysed by glucose-1-phosphate thymidylyltransferase: rmlA (Gbem_2464).
(2) dTDP-glucose <=> dTDP-4-oxo-6-deoxy-D-glucose. dTDP-glucose <=> dTDP-4-oxo-6-deoxy-D-glucose + H2O (R06513, EC 4.2.1.46). Catalysed by dTDP-glucose 4,6-dehydratase: rmlB (Gbem_3346).
(3) dTDP-4-oxo-6-deoxy-D-glucose <=> dTDP-4-dehydro-beta-L-rhamnose (R06514, EC 5.1.3.13). Catalysed by dTDP-4-dehydrorhamnose 3,5-epimerase: Gbem_2463.
(4) dTDP-4-dehydro-beta-L-rhamnose <=> dTDP-L-rhamnose. dTDP-L-rhamnose + NADP+ <=> dTDP-4-dehydro-beta-L-rhamnose + NADPH + H+ (R02777, EC 1.1.1.133). Catalysed by dTDP-4-dehydrorhamnose reductase: rmlD (Gbem_3345), Gbem_4020.

Lipoic acid biosynthesis, plants and bacteria, octanoyl-ACP => dihydrolipoyl-E2/H (module M00881, complete in this genome):
(1) Octanoyl-[acp] <=> [Lipoyl-carrier protein E2]-N6-octanoyl-L-lysine. Octanoyl-[acp] + Lipoyl-carrier protein E2 <=> [Lipoyl-carrier protein E2]-N6-octanoyl-L-lysine + Acyl-carrier protein (R12427, EC 2.3.1.181). Catalysed by lipoyl(octanoyl) transferase: lipB (Gbem_0707).
(2) [Lipoyl-carrier protein E2]-N6-octanoyl-L-lysine <=> Enzyme N6-(dihydrolipoyl)lysine. [Lipoyl-carrier protein E2]-N6-octanoyl-L-lysine + [Fe-S] cluster scaffold protein carrying a [4Fe-4S]2+ cluster + 2 S-Adenosyl-L-methionine + 2 Reduced [2Fe-2S] ferredoxin + 8 H+ <=> Enzyme N6-(dihydrolipoyl)lysine + [Fe-S] cluster scaffold protein + 2 Hydrogen sulfide + 4 Fe2+ + 2 L-Methionine + 2 5'-Deoxyadenosine + 2 Oxidized [2Fe-2S] ferredoxin (R12423, EC 2.8.1.8). Catalysed by lipoyl synthase: lipA (Gbem_0400).
(3) From the substrate of step 1: Octanoyl-[acp] <=> [Glycine cleavage system H]-N6-octanoyl-L-lysine. Octanoyl-[acp] + Glycine cleavage system H <=> [Glycine cleavage system H]-N6-octanoyl-L-lysine + Acyl-carrier protein (R12428, EC 2.3.1.181). Catalysed by lipoyl(octanoyl) transferase: lipB; lipoyl(octanoyl) transferase: lplA (Gbem_0399).
(4) [Glycine cleavage system H]-N6-octanoyl-L-lysine <=> Dihydrolipoylprotein. [Glycine cleavage system H]-N6-octanoyl-L-lysine + [Fe-S] cluster scaffold protein carrying a [4Fe-4S]2+ cluster + 2 S-Adenosyl-L-methionine + 2 Reduced [2Fe-2S] ferredoxin + 8 H+ <=> Dihydrolipoylprotein + [Fe-S] cluster scaffold protein + 2 Hydrogen sulfide + 4 Fe2+ + 2 L-Methionine + 2 5'-Deoxyadenosine + 2 Oxidized [2Fe-2S] ferredoxin (R12424, EC 2.8.1.8). Catalysed by lipoyl synthase: lipA.

UDP-L-FucNAc biosynthesis, UDP-GlcNAc => UDP-L-FucNAc (module M00923, complete in this genome):
(1) UDP-N-acetyl-alpha-D-glucosamine <=> UDP-2-acetamido-2,6-dideoxy-beta-L-arabino-hexos-4-ulose. UDP-N-acetyl-alpha-D-glucosamine <=> UDP-2-acetamido-2,6-dideoxy-beta-L-arabino-hexos-4-ulose + H2O (R09697, EC 4.2.1.115). Catalysed by UDP-N-acetylglucosamine 4,6-dehydratase: wbjB (Gbem_1621).
(2) UDP-2-acetamido-2,6-dideoxy-beta-L-arabino-hexos-4-ulose <=> UDP-2-acetamido-2,6-dideoxy-beta-L-lyxo-4-hexulose (R12553, EC 1.1.1.367). Catalysed by UDP-2-acetamido-2,6-beta-L-arabino-hexul-4-ose reductase: wbjC (Gbem_1622).
(3) UDP-2-acetamido-2,6-dideoxy-beta-L-lyxo-4-hexulose <=> UDP-2-acetamido-2,6-dideoxy-beta-L-talose. UDP-2-acetamido-2,6-dideoxy-beta-L-lyxo-4-hexulose + NADPH + H+ <=> UDP-2-acetamido-2,6-dideoxy-beta-L-talose + NADP+ (R12552, EC 1.1.1.367). Catalysed by UDP-2-acetamido-2,6-beta-L-arabino-hexul-4-ose reductase: wbjC.
(4) UDP-2-acetamido-2,6-dideoxy-beta-L-talose <=> UDP-N-acetyl-beta-L-fucosamine (R10676, EC 5.1.3.28). Catalysed by UDP-N-acetyl-L-fucosamine synthase: wbjD (Gbem_1623).

Proline biosynthesis, glutamate => proline (module M00015, complete in this genome):
(1) L-Glutamate <=> L-Glutamyl 5-phosphate. ATP + L-Glutamate <=> ADP + L-Glutamyl 5-phosphate (R00239, EC 2.7.2.11). Catalysed by glutamate 5-kinase: proB (Gbem_3779).
(2) L-Glutamyl 5-phosphate <=> L-Glutamate 5-semialdehyde. L-Glutamate 5-semialdehyde + Orthophosphate + NADP+ <=> L-Glutamyl 5-phosphate + NADPH + H+ (R03313, EC 1.2.1.41). Catalysed by glutamate-5-semialdehyde dehydrogenase: proA (Gbem_3778).
(3) L-Glutamate 5-semialdehyde <=> (S)-1-Pyrroline-5-carboxylate. L-Glutamate 5-semialdehyde <=> (S)-1-Pyrroline-5-carboxylate + H2O (R03314). Non-enzymatic.
(4) (S)-1-Pyrroline-5-carboxylate <=> L-Proline. L-Proline + NADP+ <=> (S)-1-Pyrroline-5-carboxylate + NADPH + H+ (R01251, EC 1.5.1.2). Catalysed by pyrroline-5-carboxylate reductase: proC (Gbem_3383).

Benzoyl-CoA degradation, benzoyl-CoA => 3-hydroxypimeloyl-CoA (module M00541, complete in this genome):
(1) Benzoyl-CoA => Cyclohexa-1,5-diene-1-carbonyl-CoA. Benzoyl-CoA + Reduced acceptor <=> Cyclohexa-1,5-diene-1-carbonyl-CoA + Acceptor (R10961, EC 1.3.-.-). Catalysed by benzoyl-CoA reductase subunit BamB: bamB-1 (Gbem_1444); benzoyl-CoA reductase subunit BamC: bamC-1 (Gbem_1445).
(2) Cyclohexa-1,5-diene-1-carbonyl-CoA <=> 6-Hydroxycyclohex-1-ene-1-carbonyl-CoA. Cyclohexa-1,5-diene-1-carbonyl-CoA + H2O <=> 6-Hydroxycyclohex-1-ene-1-carbonyl-CoA (R05597, EC 4.2.1.100). Catalysed by cyclohexa-1,5-dienecarbonyl-CoA hydratase: bamR (Gbem_1432).
(3) 6-Hydroxycyclohex-1-ene-1-carbonyl-CoA <=> 6-Oxocyclohex-1-ene-1-carbonyl-CoA. 6-Hydroxycyclohex-1-ene-1-carbonyl-CoA + NAD+ <=> 6-Oxocyclohex-1-ene-1-carbonyl-CoA + NADH + H+ (R05581, EC 1.1.1.368). Catalysed by 6-hydroxycyclohex-1-ene-1-carbonyl-CoA dehydrogenase: bamQ (Gbem_1431).
(4) 6-Oxocyclohex-1-ene-1-carbonyl-CoA <=> 3-Hydroxypimeloyl-CoA. 6-Oxocyclohex-1-ene-1-carbonyl-CoA + 2 H2O <=> 3-Hydroxypimeloyl-CoA (R05594, EC 3.7.1.21). Catalysed by 6-oxocyclohex-1-ene-carbonyl-CoA hydrolase: bamA (Gbem_1443).

Phosphatidylethanolamine (PE) biosynthesis, PA => PS => PE (module M00093, complete in this genome):
(1) Phosphatidate <=> CDP-diacylglycerol. CTP + Phosphatidate <=> Diphosphate + CDP-diacylglycerol (R01799, EC 2.7.7.41). Catalysed by phosphatidate cytidylyltransferase: cdsA (Gbem_2751).
(2) CDP-diacylglycerol <=> Phosphatidylserine. CDP-diacylglycerol + L-Serine <=> CMP + Phosphatidylserine (R01800, EC 2.7.8.8). Catalysed by CDP-diacylglycerol---serine O-phosphatidyltransferase: pssA (Gbem_2743).
(3) Phosphatidylserine <=> Phosphatidylethanolamine. Phosphatidylserine <=> Phosphatidylethanolamine + CO2 (R02055, EC 4.1.1.65). Catalysed by phosphatidylserine decarboxylase: Gbem_1862, Gbem_2744.

Arginine biosynthesis, ornithine => arginine (module M00844, complete in this genome):
(1) Carbamoyl phosphate + L-Ornithine <=> L-Citrulline. Carbamoyl phosphate + L-Ornithine <=> Orthophosphate + L-Citrulline (R01398, EC 2.1.3.3). Catalysed by ornithine carbamoyltransferase: argF (Gbem_3637).
(2) L-Citrulline + L-Aspartate <=> N-(L-Arginino)succinate. ATP + L-Citrulline + L-Aspartate <=> AMP + Diphosphate + N-(L-Arginino)succinate (R01954, EC 6.3.4.5). Catalysed by argininosuccinate synthase: argG (Gbem_3638).
(3) N-(L-Arginino)succinate <=> L-Arginine + Fumarate. N-(L-Arginino)succinate <=> Fumarate + L-Arginine (R01086, EC 4.3.2.1). Catalysed by argininosuccinate lyase: argH (Gbem_3641).

Cysteine biosynthesis, serine => cysteine (module M00021, complete in this genome):
(1) L-Serine <=> O-Acetyl-L-serine. L-Serine + Acetyl-CoA <=> O-Acetyl-L-serine + CoA (R00586, EC 2.3.1.30). Catalysed by serine O-acetyltransferase: cysE-1 (Gbem_1644), cysE-2 (Gbem_1779).
(2) O-Acetyl-L-serine + Hydrogen sulfide <=> L-Cysteine. O-Acetyl-L-serine + Hydrogen sulfide <=> L-Cysteine + Acetate (R00897, EC 2.5.1.47). Catalysed by cysteine synthase: cysK (Gbem_1983).

UDP-Gal biosynthesis, Gal => UDP-Gal (module M00554, complete in this genome):
(1) alpha-D-Galactose <=> alpha-D-Galactose 1-phosphate. ATP + alpha-D-Galactose <=> ADP + alpha-D-Galactose 1-phosphate (R01092, EC 2.7.1.6). Catalysed by galactokinase: galK (Gbem_4019).
(2) alpha-D-Galactose 1-phosphate <=> UDP-alpha-D-galactose. UDP-glucose + alpha-D-Galactose 1-phosphate <=> D-Glucose 1-phosphate + UDP-alpha-D-galactose (R00955, EC 2.7.7.12). Catalysed by UDPglucose--hexose-1-phosphate uridylyltransferase: galT (Gbem_4017).

Phosphate acetyltransferase-acetate kinase pathway, acetyl-CoA => acetate (module M00579, complete in this genome):
(1) Acetyl-CoA <=> Acetyl phosphate. Acetyl-CoA + Orthophosphate <=> CoA + Acetyl phosphate (R00230, EC 2.3.1.8). Catalysed by phosphate acetyltransferase: pta (Gbem_2276); phosphate acetyltransferase: Gbem_0982, Gbem_4048.
(2) Acetyl phosphate <=> Acetate. ATP + Acetate <=> ADP + Acetyl phosphate (R00315, EC 2.7.2.1). Catalysed by acetate kinase: ackA-2 (Gbem_0348), ackA-1 (Gbem_2277).

CAM (Crassulacean acid metabolism), light (module M00169, complete in this genome):
(1) (S)-Malate <=> Pyruvate + CO2. (S)-Malate + NADP+ <=> Pyruvate + CO2 + NADPH + H+ (R00216, EC 1.1.1.40). Catalysed by malate dehydrogenase (oxaloacetate-decarboxylating)(NADP+): maeB-1 (Gbem_1324), maeB-2 (Gbem_1455), maeB-3 (Gbem_1888).
(2) Pyruvate <=> Phosphoenolpyruvate. ATP + Pyruvate + Orthophosphate <=> AMP + Phosphoenolpyruvate + Diphosphate (R00206, EC 2.7.9.1). Catalysed by pyruvate, orthophosphate dikinase: ppdK (Gbem_0644).

Proline degradation, proline => glutamate (module M00970, complete in this genome):
(1) L-Proline <=> (S)-1-Pyrroline-5-carboxylate. L-Proline + Quinone <=> (S)-1-Pyrroline-5-carboxylate + Hydroquinone (R01253, EC 1.5.5.2). Catalysed by RHH-type transcriptional regulator, proline utilization regulon repressor / proline dehydrogenase / delta 1-pyrroline-5-carboxylate dehydrogenase: putA (Gbem_2411).
(2) (S)-1-Pyrroline-5-carboxylate <=> L-Glutamate 5-semialdehyde. L-Glutamate 5-semialdehyde <=> (S)-1-Pyrroline-5-carboxylate + H2O (R03314). Non-enzymatic.
